One subsystem of AGORA2 Escherichia coli BCE007 MS 11, a genome-scale metabolic model of Escherichia coli BCE007 MS 11, version 2.01: 3 reactions and 2 genes.

reaction | equation | compartment | EC | gene rule | PMID
3-Hydroxy-OPC4-CoA :NAD+ Oxidoreductase | 3-Hydroxy-OPC4-CoA + NAD+ <-> 3-Oxo-OPC4-CoA + H+ + NADH | cytosol | - | ECBCE007MS11_RS04750 or ECBCE007MS11_RS12500 | -
3-Hydroxy-OPC6-CoA:NAD+ Oxidoreductase | 3-Hydroxy-OPC6-CoA + NAD+ <-> 3-Oxo-OPC6-CoA + H+ + NADH | cytosol | - | ECBCE007MS11_RS12500 or ECBCE007MS11_RS04750 | -
3-Hydroxy-OPC8-CoA:NAD+ Oxidoreductase | 3-Hydroxy-OPC8-CoA + NAD+ <-> 3-Oxo-OPC8-CoA + H+ + NADH | cytosol | - | ECBCE007MS11_RS04750 or ECBCE007MS11_RS12500 | -

Genes: ECBCE007MS11_RS04750, ECBCE007MS11_RS12500

Subsystem: Fatty acid biosynthesis